Xylene degradation in Mannheimia haemolytica USDA-ARS-USMARC-183
Subsystem of Path2Models BMID000000142755, a genome-scale metabolic model of Mannheimia haemolytica USDA-ARS-USMARC-183. It holds 1 reaction and 1 gene.
The model assigns no subsystems; reactions are grouped by the KEGG pathway of their KEGG reaction, so a group may be only a fragment of its pathway. Arrows are two-way because the pipeline did not curate directions.

1. acetaldehyde:NAD+ oxidoreductase (CoA-acetylating), EC 1.2.1.10
   H(+) + NADH(2-) + acetyl-CoA(4-) <=> CoA + acetaldehyde + NAD(+)  (intracellular)
   Genes: D650_8520